A KEGG organism pathway
Organism: Cobetia marina (Prokaryotes > Bacteria > other Gammaproteobacteria > Cobetia)
Derived from the reference map by orthology, which does not show that the pathway is active here.

[Reaction sequence 1]
(1) ADP => dADP. dADP + Thioredoxin disulfide + H2O <=> Thioredoxin + ADP (R02017, EC 1.17.4.1). Catalysed by ribonucleoside-diphosphate reductase alpha chain: BFX80_15405; ribonucleoside-diphosphate reductase beta chain: BFX80_15410.
(2) dADP <=> dATP. ATP + dADP <=> ADP + dATP (R01137, EC 2.7.4.6). Catalysed by nucleoside-diphosphate kinase: BFX80_02745.
(3) New starting compound: GDP => dGDP. dGDP + Thioredoxin disulfide + H2O <=> GDP + Thioredoxin (R02019, EC 1.17.4.1). Catalysed by ribonucleoside-diphosphate reductase alpha chain: BFX80_15405; ribonucleoside-diphosphate reductase beta chain: BFX80_15410.
(4) dGDP <=> dGTP. ATP + dGDP <=> ADP + dGTP (R01857, EC 2.7.4.6). Catalysed by nucleoside-diphosphate kinase: BFX80_02745.
(5) New starting compound: CDP => dCDP. dCDP + Thioredoxin disulfide + H2O <=> Thioredoxin + CDP (R02024, EC 1.17.4.1). Catalysed by ribonucleoside-diphosphate reductase alpha chain: BFX80_15405; ribonucleoside-diphosphate reductase beta chain: BFX80_15410.
(6) dCDP <=> dCTP. ATP + dCDP <=> ADP + dCTP (R02326, EC 2.7.4.6). Catalysed by nucleoside-diphosphate kinase: BFX80_02745.
(7) New starting compound: UDP <=> dUDP. dUDP + Thioredoxin disulfide + H2O <=> Thioredoxin + UDP (R02018, EC 1.17.4.1). Catalysed by ribonucleoside-diphosphate reductase alpha chain: BFX80_15405; ribonucleoside-diphosphate reductase beta chain: BFX80_15410.
(8) dUDP <=> dUTP. ATP + dUDP <=> ADP + dUTP (R02331, EC 2.7.4.6). Catalysed by nucleoside-diphosphate kinase: BFX80_02745.

[Reaction sequence 2]
(1) UDP <=> dUDP. Reaction R02018 (BFX80_15405, BFX80_15410), as in step 7 of reaction sequence 1.
(2) dUDP <=> dUTP. Reaction R02331 (BFX80_02745), as in step 8 of reaction sequence 1.
(3) dUTP => dUMP. dUTP + H2O <=> dUMP + Diphosphate (R02100, EC 3.6.1.23). Catalysed by dUTP diphosphatase: BFX80_01480.
(4) dUMP => dTMP. dUMP + 5,10-Methylenetetrahydrofolate <=> Dihydrofolate + dTMP (R02101, EC 2.1.1.45). Catalysed by thymidylate synthase: BFX80_03950.
(5) dTMP => dTDP. ATP + dTMP <=> ADP + dTDP (R02094, EC 2.7.4.9). Catalysed by dTMP kinase: BFX80_12665.
(6) dTDP <=> dTTP. ATP + dTDP <=> ADP + dTTP (R02093, EC 2.7.4.6). Catalysed by nucleoside-diphosphate kinase: BFX80_02745.

[Reaction sequence 3]
(1) IMP => Xanthosine 5'-phosphate. IMP + NAD+ + H2O <=> Xanthosine 5'-phosphate + NADH + H+ (R01130, EC 1.1.1.205). Catalysed by IMP dehydrogenase: BFX80_15165.
(2) Xanthosine 5'-phosphate => GMP. ATP + Xanthosine 5'-phosphate + Ammonia <=> AMP + Diphosphate + GMP (R01230, EC 6.3.5.2). Catalysed by GMP synthase (glutamine-hydrolysing): BFX80_15160. Alternatively: ATP + Xanthosine 5'-phosphate + L-Glutamine + H2O <=> AMP + Diphosphate + GMP + L-Glutamate (R01231, EC 6.3.5.2). Catalysed by GMP synthase (glutamine-hydrolysing): BFX80_15160.
(3) GMP <=> GDP. ATP + GMP <=> ADP + GDP (R00332, EC 2.7.4.8). Catalysed by guanylate kinase: BFX80_00210.
(4) GDP <=> GTP. ATP + GDP <=> ADP + GTP (R00330, EC 2.7.4.6). Catalysed by nucleoside-diphosphate kinase: BFX80_02745.

[Reaction sequence 4]
(1) UMP <=> UDP. ATP + UMP <=> ADP + UDP (R00158, EC 2.7.4.22). Catalysed by uridylate kinase: BFX80_01625.
(2) UDP <=> UTP. ATP + UDP <=> ADP + UTP (R00156, EC 2.7.4.6). Catalysed by nucleoside-diphosphate kinase: BFX80_02745.
(3) UTP => CTP. ATP + UTP + Ammonia <=> ADP + Orthophosphate + CTP (R00571, EC 6.3.4.2). Catalysed by CTP synthase: BFX80_01900. Alternatively: ATP + UTP + L-Glutamine + H2O <=> ADP + Orthophosphate + CTP + L-Glutamate (R00573, EC 6.3.4.2). Catalysed by CTP synthase: BFX80_01900.
(4) CTP <=> CDP. ATP + CDP <=> ADP + CTP (R00570, EC 2.7.4.6). Catalysed by nucleoside-diphosphate kinase: BFX80_02745.

[Reaction sequence 5 (genes listed for only part of it)]
(1) AMP => IMP. Reaction R00181. No gene is listed for this step.
(2) IMP => Inosine. IMP + H2O <=> Inosine + Orthophosphate (R01126, EC 3.1.3.5, 3.1.3.-). Catalysed by 5'/3'-nucleotidase: BFX80_04150; 5'-nucleotidase / UDP-sugar diphosphatase: ushA (BFX80_09615); GMP/IMP 5'-nucleotidase: BFX80_04385.
(3) From the substrate of step 1: AMP => Adenosine. AMP + H2O <=> Adenosine + Orthophosphate (R00183, EC 3.1.3.5). Catalysed by 5'/3'-nucleotidase: BFX80_04150; 5'-nucleotidase / UDP-sugar diphosphatase: ushA.
(4) Adenosine => Inosine. Adenosine + H2O <=> Inosine + Ammonia (R01560, EC 3.5.4.4). Catalysed by purine-nucleoside/S-methyl-5'-thioadenosine phosphorylase / adenosine deaminase: BFX80_01015.
(5) Inosine <=> Hypoxanthine. Inosine + Orthophosphate <=> Hypoxanthine + alpha-D-Ribose 1-phosphate (R01863, EC 2.4.2.1). Catalysed by purine-nucleoside/S-methyl-5'-thioadenosine phosphorylase / adenosine deaminase: BFX80_01015; purine/pyrimidine-nucleoside phosphorylase: BFX80_04790.
(6) Hypoxanthine => Xanthine. Hypoxanthine + NAD+ + H2O <=> Xanthine + NADH + H+ (R01768, EC 1.17.1.4). Catalysed by xanthine dehydrogenase small subunit: BFX80_09580; xanthine dehydrogenase large subunit: BFX80_09585.
(7) Xanthine => Urate. Xanthine + NAD+ + H2O <=> Urate + NADH + H+ (R02103, EC 1.17.1.4). Catalysed by xanthine dehydrogenase small subunit: BFX80_09580; xanthine dehydrogenase large subunit: BFX80_09585.

[Reaction sequence 6]
(1) IMP => N6-(1,2-Dicarboxyethyl)-AMP. GTP + IMP + L-Aspartate <=> GDP + Orthophosphate + N6-(1,2-Dicarboxyethyl)-AMP (R01135, EC 6.3.4.4). Catalysed by adenylosuccinate synthase: BFX80_11850.
(2) N6-(1,2-Dicarboxyethyl)-AMP => AMP. N6-(1,2-Dicarboxyethyl)-AMP <=> Fumarate + AMP (R01083, EC 4.3.2.2). Catalysed by adenylosuccinate lyase: BFX80_03580.
(3) AMP <=> ADP. ATP + AMP <=> 2 ADP (R00127, EC 2.7.4.3). Catalysed by adenylate kinase: BFX80_02510.
(4) ADP <=> ATP. ATP + NDP <=> ADP + Nucleoside triphosphate (R00331, EC 2.7.4.6). Catalysed by nucleoside-diphosphate kinase: BFX80_02745.

[Reaction sequence 7]
(1) GMP => Guanosine. GMP + H2O <=> Guanosine + Orthophosphate (R01227, EC 3.1.3.5, 3.1.3.-). Catalysed by 5'/3'-nucleotidase: BFX80_04150; 5'-nucleotidase / UDP-sugar diphosphatase: ushA; GMP/IMP 5'-nucleotidase: BFX80_04385.
(2) Guanosine <=> Guanine. Guanosine + Orthophosphate <=> Guanine + alpha-D-Ribose 1-phosphate (R02147, EC 2.4.2.1). Catalysed by purine-nucleoside/S-methyl-5'-thioadenosine phosphorylase / adenosine deaminase: BFX80_01015; purine/pyrimidine-nucleoside phosphorylase: BFX80_04790.
(3) Guanine => Xanthine. Guanine + H2O <=> Xanthine + Ammonia (R01676, EC 3.5.4.3). Catalysed by guanine deaminase: BFX80_09595.
(4) Xanthine => Urate. Reaction R02103 (BFX80_09580, BFX80_09585), as in step 7 of reaction sequence 5.

[Further reactions]
* AMP => Adenine. AMP + H2O <=> Adenine + D-Ribose 5-phosphate (R00182, EC 3.2.2.4). Catalysed by pyrimidine/purine-5'-nucleotide nucleosidase: BFX80_05930.
* Adenine <=> AMP. AMP + Diphosphate <=> Adenine + 5-Phospho-alpha-D-ribose 1-diphosphate (R00190, EC 2.4.2.7). Catalysed by adenine phosphoribosyltransferase: BFX80_05300.
* Adenine => Hypoxanthine. Adenine + H2O <=> Hypoxanthine + Ammonia (R01244, EC 3.5.4.2). Catalysed by adenine deaminase: BFX80_11585.
* Hypoxanthine => IMP. IMP + Diphosphate <=> Hypoxanthine + 5-Phospho-alpha-D-ribose 1-diphosphate (R01132, EC 2.4.2.8). Catalysed by hypoxanthine phosphoribosyltransferase: BFX80_12885.
* dGTP => Deoxyguanosine. dGTP + H2O <=> Deoxyguanosine + Triphosphate (R01856, EC 3.1.5.1). Catalysed by dGTPase: BFX80_00335.
* dGMP => Deoxyguanosine. dGMP + H2O <=> Deoxyguanosine + Orthophosphate (R01968, EC 3.1.3.5). Catalysed by 5'/3'-nucleotidase: BFX80_04150; 5'-nucleotidase / UDP-sugar diphosphatase: ushA.
* Guanine => GMP. GMP + Diphosphate <=> Guanine + 5-Phospho-alpha-D-ribose 1-diphosphate (R01229, EC 2.4.2.22, 2.4.2.8). Catalysed by hypoxanthine phosphoribosyltransferase: BFX80_12885; xanthine phosphoribosyltransferase: BFX80_05305.
* dGMP <=> dGDP. ATP + dGMP <=> ADP + dGDP (R02090, EC 2.7.4.8). Catalysed by guanylate kinase: BFX80_00210.
* CMP => Cytosine. CMP + H2O <=> Cytosine + D-Ribose 5-phosphate (R00510, EC 3.2.2.10). Catalysed by pyrimidine/purine-5'-nucleotide nucleosidase: BFX80_05930.
* Cytosine => Uracil. Cytosine + H2O <=> Uracil + Ammonia (R00974, EC 3.5.4.1). Catalysed by cytosine/creatinine deaminase: BFX80_12300.
* Uracil => UMP. UMP + Diphosphate <=> Uracil + 5-Phospho-alpha-D-ribose 1-diphosphate (R00966, EC 2.4.2.9). Catalysed by uracil phosphoribosyltransferase: BFX80_05335; pyrimidine operon attenuation protein / uracil phosphoribosyltransferase: BFX80_16970.
* UMP => Uridine. UMP + H2O <=> Uridine + Orthophosphate (R00963, EC 3.1.3.5). Catalysed by 5'/3'-nucleotidase: BFX80_04150; 5'-nucleotidase / UDP-sugar diphosphatase: ushA.
* UMP => Uracil. UMP + H2O <=> Uracil + D-Ribose 5-phosphate (R12955, EC 3.2.2.10). Catalysed by pyrimidine/purine-5'-nucleotide nucleosidase: BFX80_05930.
* Uridine => Uracil. Uridine + H2O <=> Uracil + D-Ribose (R01080, EC 3.2.2.3, 3.2.2.8). Catalysed by pyrimidine-specific ribonucleoside hydrolase: BFX80_08360.
* Uridine <=> Uracil. Uridine + Orthophosphate <=> Uracil + alpha-D-Ribose 1-phosphate (R01876, EC 2.4.2.2). Catalysed by purine/pyrimidine-nucleoside phosphorylase: BFX80_04790.
* CMP => Cytidine. CMP + H2O <=> Cytidine + Orthophosphate (R00511, EC 3.1.3.5). Catalysed by 5'/3'-nucleotidase: BFX80_04150; 5'-nucleotidase / UDP-sugar diphosphatase: ushA.
* CMP <=> CDP. ATP + CMP <=> ADP + CDP (R00512, EC 2.7.4.25). Catalysed by CMP/dCMP kinase: BFX80_03840.
* Cytidine => Cytosine. Cytidine + H2O <=> Cytosine + D-Ribose (R02137, EC 3.2.2.8). Catalysed by pyrimidine-specific ribonucleoside hydrolase: BFX80_08360.
* Cytidine <=> Cytosine. Cytidine + Orthophosphate <=> Cytosine + alpha-D-Ribose 1-phosphate (R02296, EC 2.4.2.2). Catalysed by purine/pyrimidine-nucleoside phosphorylase: BFX80_04790.
* dUMP => dUDP. ATP + dUMP <=> ADP + dUDP (R02098, EC 2.7.4.9). Catalysed by dTMP kinase: BFX80_12665.
* dUMP => Deoxyuridine. dUMP + H2O <=> Deoxyuridine + Orthophosphate (R02102, EC 3.1.3.5). Catalysed by 5'/3'-nucleotidase: BFX80_04150; 5'-nucleotidase / UDP-sugar diphosphatase: ushA.
* dCMP => Deoxycytidine. dCMP + H2O <=> Deoxycytidine + Orthophosphate (R01664, EC 3.1.3.5). Catalysed by 5'/3'-nucleotidase: BFX80_04150; 5'-nucleotidase / UDP-sugar diphosphatase: ushA.
* dCMP <=> dCDP. ATP + dCMP <=> ADP + dCDP (R01665, EC 2.7.4.25). Catalysed by CMP/dCMP kinase: BFX80_03840.
* dCTP => dUTP. dCTP + H2O <=> dUTP + Ammonia (R02325, EC 3.5.4.13). Catalysed by dCTP deaminase: BFX80_05870.
* dTMP => Thymidine. dTMP + H2O <=> Thymidine + Orthophosphate (R01569, EC 3.1.3.5). Catalysed by 5'/3'-nucleotidase: BFX80_04150; 5'-nucleotidase / UDP-sugar diphosphatase: ushA.
* dTMP => Thymine. dTMP + H2O <=> Thymine + 2-Deoxy-D-ribose 1-phosphate (R12956, EC 3.2.2.10). Catalysed by pyrimidine/purine-5'-nucleotide nucleosidase: BFX80_05930.
* Thymidine <=> Thymine. Thymidine + Orthophosphate <=> Thymine + 2-Deoxy-D-ribose 1-phosphate (R01570, EC 2.4.2.2). Catalysed by purine/pyrimidine-nucleoside phosphorylase: BFX80_04790.
* dTTP => dTMP. dTTP + H2O <=> dTMP + Diphosphate (R11323, EC 3.6.1.9, 3.6.1.-). Catalysed by nucleoside triphosphate diphosphatase: BFX80_12475; nucleoside triphosphate pyrophosphatase: BFX80_13760.
* Adenosine <=> Adenine. Adenosine + Orthophosphate <=> Adenine + alpha-D-Ribose 1-phosphate (R01561, EC 2.4.2.1). Catalysed by purine-nucleoside/S-methyl-5'-thioadenosine phosphorylase / adenosine deaminase: BFX80_01015; purine/pyrimidine-nucleoside phosphorylase: BFX80_04790.
* Xanthine => Xanthosine 5'-phosphate. Xanthosine 5'-phosphate + Diphosphate <=> Xanthine + 5-Phospho-alpha-D-ribose 1-diphosphate (R02142, EC 2.4.2.22, 2.4.2.8). Catalysed by hypoxanthine phosphoribosyltransferase: BFX80_12885; xanthine phosphoribosyltransferase: BFX80_05305.
* Xanthosine 5'-phosphate => Xanthosine. Xanthosine 5'-phosphate + H2O <=> Xanthosine + Orthophosphate (R02719, EC 3.1.3.5). Catalysed by 5'/3'-nucleotidase: BFX80_04150; 5'-nucleotidase / UDP-sugar diphosphatase: ushA.
* Xanthosine <=> Xanthine. Xanthosine + Orthophosphate <=> Xanthine + alpha-D-Ribose 1-phosphate (R02297, EC 2.4.2.1). Catalysed by purine/pyrimidine-nucleoside phosphorylase: BFX80_04790.
* ATP => AMP. ATP + H2O <=> AMP + Diphosphate (R00087, EC 3.6.1.9). Catalysed by nucleoside triphosphate diphosphatase: BFX80_12475.
* GTP => GMP. GTP + H2O <=> GMP + Diphosphate (R00426, EC 3.6.1.9). Catalysed by nucleoside triphosphate diphosphatase: BFX80_12475.
* UTP => UMP. UTP + H2O <=> UMP + Diphosphate (R00662, EC 3.6.1.9, 3.6.1.-). Catalysed by nucleoside triphosphate diphosphatase: BFX80_12475; nucleoside triphosphate pyrophosphatase: BFX80_13760; UTP pyrophosphatase: BFX80_00390.
* CTP => CMP. CTP + H2O <=> CMP + Diphosphate (R00515, EC 3.6.1.9, 3.6.1.-). Catalysed by nucleoside triphosphate diphosphatase: BFX80_12475; nucleoside triphosphate pyrophosphatase: BFX80_13760.
* XTP => Xanthosine 5'-phosphate. XTP + H2O <=> Xanthosine 5'-phosphate + Diphosphate (R02720, EC 3.6.1.66). Catalysed by XTP/dITP diphosphohydrolase: BFX80_17230.
* dIDP <=> dITP. ATP + dIDP <=> ADP + dITP (R03530, EC 2.7.4.6). Catalysed by nucleoside-diphosphate kinase: BFX80_02745.
* dITP => 2'-Deoxyinosine 5'-phosphate. dITP + H2O <=> 2'-Deoxyinosine 5'-phosphate + Diphosphate (R03531, EC 3.6.1.66). Catalysed by XTP/dITP diphosphohydrolase: BFX80_17230.
* 2'-Deoxyinosine 5'-phosphate => Deoxyinosine. 2'-Deoxyinosine 5'-phosphate + H2O <=> Deoxyinosine + Orthophosphate (R12958, EC 3.1.3.5). Catalysed by 5'/3'-nucleotidase: BFX80_04150; 5'-nucleotidase / UDP-sugar diphosphatase: ushA.
* IDP <=> ITP. ATP + IDP <=> ADP + ITP (R00722, EC 2.7.4.6). Catalysed by nucleoside-diphosphate kinase: BFX80_02745.
* dAMP <=> dADP. ATP + dAMP <=> ADP + dADP (R01547, EC 2.7.4.3). Catalysed by adenylate kinase: BFX80_02510.
* dAMP => Deoxyadenosine. dAMP + H2O <=> Deoxyadenosine + Orthophosphate (R02088, EC 3.1.3.5). Catalysed by 5'/3'-nucleotidase: BFX80_04150; 5'-nucleotidase / UDP-sugar diphosphatase: ushA.

Name of this pathway: Nucleotide metabolism - Cobetia marina
KEGG pathway cmai01232
Class: Pathway map

[Modules complete in this genome]
* Adenine ribonucleotide biosynthesis, IMP => ADP,ATP (M00049)
* Guanine ribonucleotide biosynthesis, IMP => GDP,GTP (M00050)
* Pyrimidine ribonucleotide biosynthesis, UMP => UDP/UTP,CDP/CTP (M00052)
* Deoxyribonucleotide biosynthesis, ADP/GDP/CDP/UDP => dATP/dGTP/dCTP/dUTP (M00053)
* Pyrimidine deoxyribonucleotide biosynthesis, UDP => dTTP (M00938)
* Guanine ribonucleotide degradation, GMP => Urate (M00959)
* Adenine ribonucleotide degradation, AMP => Urate (M00958)
